One subsystem of filtered-Reactions.tbl (DriesClose/Validation-PaRMMoSaHN), a genome-scale metabolic model of an organism or community that the file does not name: 6 reactions and 4 genes.

1. N6-(1,2-dicarboxyethyl)AMP AMP-lyase (fumarate-forming), EC 4.3.2.2
   Adenylosuccinate ⇌ AMP + Fumarate  (cytosol)
   Genes: EABAIN_08855

2. 1-(5'-Phosphoribosyl)-5-amino-4-(N-succinocarboxamide)-imidazole AMP-lyase, EC 4.3.2.2
   SAICAR ⇌ H+ + Fumarate + AICAR  (cytosol)
   Genes: EABAIN_08855

3. 10-Formyltetrahydrofolate:5'-phosphoribosyl-5-amino-4-imidazolecarboxamide formyltransferase, EC 2.1.2.3
   10-Formyltetrahydrofolate + AICAR ⇌ Tetrahydrofolate + FAICAR  (cytosol)
   Genes: EABAIN_07835

4. IMP 1,2-hydrolase (decyclizing), EC 3.5.4.10
   H2O + IMP ⇌ FAICAR  (cytosol)
   Genes: EABAIN_07835

5. NCAIR synthetase and NCAIR mutase, EC 6.3.4.18
   ATP + H2CO3 + AIR → Phosphate + H+ + ADP + 5'-Phosphoribosyl-4-carboxy-5-aminoimidazole  (cytosol)
   Genes: EABAIN_07805

6. 1-(5-Phosphoribosyl)-5-amino-4-carboxyimidazole:L-aspartate ligase (ADP-forming), EC 6.3.2.6
   ATP + L-Aspartate + 5'-Phosphoribosyl-4-carboxy-5-aminoimidazole → Phosphate + H+ + ADP + SAICAR  (cytosol)
   Genes: EABAIN_07915

Subsystem: IMPSYN-HIGH-HCO3